Metabolic pathways - Brachybacterium saurashtrense (part 5 of 6)
KEGG pathway bsau01100
Organism: Brachybacterium saurashtrense (Prokaryotes > Bacteria > Actinomycetota > Brachybacterium)
The steps and any description are KEGG's general ones. This genome's genes are matched to them by orthology.

Further reactions:
  Xanthosine <=> Xanthine. Xanthosine + Orthophosphate <=> Xanthine + alpha-D-Ribose 1-phosphate (R02297, EC 2.4.2.1). Catalysed by purine-nucleoside phosphorylase: DWV08_08035.
  dGTP <=> dGMP. dGTP + H2O <=> dGMP + Diphosphate (R01855, EC 3.6.1.-). Catalysed by XTP/dITP diphosphohydrolase: rdgB (DWV08_07455).
  dGTP <=> Deoxyguanosine. dGTP + H2O <=> Deoxyguanosine + Triphosphate (R01856, EC 3.1.5.1). Catalysed by dGTPase: DWV08_05890.
  Deoxyguanosine <=> dGMP. dGMP + H2O <=> Deoxyguanosine + Orthophosphate (R01968, EC 3.1.3.5). Catalysed by 5'-nucleotidase: DWV08_11520, DWV08_11525; 5'-nucleotidase: DWV08_04995.
  Deoxyguanosine <=> Guanine. Deoxyguanosine + Orthophosphate <=> Guanine + 2-Deoxy-D-ribose 1-phosphate (R01969, EC 2.4.2.1). Catalysed by purine-nucleoside phosphorylase: DWV08_08035.
  GTP <=> dGTP. GTP + Formate <=> dGTP + CO2 + H2O (R11633, EC 1.1.98.6). Catalysed by ribonucleoside-triphosphate reductase (formate): DWV08_10005.
  Dihydrofolate <=> Folate. Dihydrofolate + NAD+ <=> Folate + NADH + H+ (R02235, EC 1.5.1.3). Catalysed by dihydrofolate reductase: DWV08_12285.
  Folate <=> Tetrahydrofolate. Tetrahydrofolate + 2 NAD+ <=> Folate + 2 NADH + 2 H+ (R00937, EC 1.5.1.3). Catalysed by dihydrofolate reductase: DWV08_12285.
  Tetrahydrofolate <=> 10-Formyltetrahydrofolate. 10-Formyltetrahydrofolate + H2O <=> Formate + Tetrahydrofolate (R00944, EC 3.5.1.10). Catalysed by formyltetrahydrofolate deformylase: DWV08_05200.
  Folinic acid <=> 5,10-Methenyltetrahydrofolate. ATP + Folinic acid + H+ <=> ADP + Orthophosphate + 5,10-Methenyltetrahydrofolate (R02301, EC 6.3.3.2). Catalysed by 5-formyltetrahydrofolate cyclo-ligase: DWV08_03790.
  Tetrahydrofolate <=> 10-Formyltetrahydrofolate. L-Methionyl-tRNA + 10-Formyltetrahydrofolate <=> Tetrahydrofolate + N-Formylmethionyl-tRNA (R03940, EC 2.1.2.9). Catalysed by methionyl-tRNA formyltransferase: DWV08_05555.
  Tetrahydrofolate <=> 5,10-Methenyltetrahydrofolate. 5'-Phosphoribosylglycinamide + 5,10-Methenyltetrahydrofolate + H2O <=> 5'-Phosphoribosyl-N-formylglycinamide + Tetrahydrofolate (R04326, EC 2.1.2.2). Catalysed by phosphoribosylglycinamide formyltransferase 1: DWV08_09545.
  Folate <=> Tetrahydrofolate. Tetrahydrofolate + 2 NADP+ <=> Folate + 2 NADPH + 2 H+ (R00940, EC 1.5.1.3). Catalysed by dihydrofolate reductase: DWV08_12285.
  Dihydrofolate <=> Folate. Dihydrofolate + NADP+ <=> Folate + NADPH + H+ (R02236, EC 1.5.1.3). Catalysed by dihydrofolate reductase: DWV08_12285.
  L-Methionine <=> Methanethiol. O-Acetyl-L-homoserine + Methanethiol <=> L-Methionine + Acetate (R00651, EC 2.5.1.49). Catalysed by O-acetylhomoserine (thiol)-lyase: DWV08_06195, DWV08_10445, DWV08_11090.
  Thiosulfate <=> Sulfite. Thiosulfate + Cyanide ion <=> Sulfite + Thiocyanate (R01931, EC 2.8.1.1). Catalysed by thiosulfate/3-mercaptopyruvate sulfurtransferase: DWV08_00580, DWV08_15825.
  Adenylyl sulfate <=> P1,P4-Bis(5'-adenosyl)tetraphosphate. Adenylyl sulfate + ATP <=> Sulfate + P1,P4-Bis(5'-adenosyl)tetraphosphate (R01618, EC 2.7.7.53). Catalysed by ATP adenylyltransferase: DWV08_04445.
  Adenosine <=> Adenine. Adenosine + H2O <=> Adenine + D-Ribose (R01245, EC 3.2.2.1). Catalysed by purine nucleosidase: DWV08_09205.
  Adenosine <=> Adenine. Adenosine + Orthophosphate <=> Adenine + alpha-D-Ribose 1-phosphate (R01561, EC 2.4.2.1). Catalysed by purine-nucleoside phosphorylase: DWV08_08035; purine-nucleoside/S-methyl-5'-thioadenosine phosphorylase / adenosine deaminase: pgeF.
  AMP <=> Adenine. AMP + Diphosphate <=> Adenine + 5-Phospho-alpha-D-ribose 1-diphosphate (R00190, EC 2.4.2.7). Catalysed by adenine phosphoribosyltransferase: DWV08_04490.
  P1,P4-Bis(5'-adenosyl)tetraphosphate <=> ADP. ADP + ATP <=> Orthophosphate + P1,P4-Bis(5'-adenosyl)tetraphosphate (R00126, EC 2.7.7.53). Catalysed by ATP adenylyltransferase: DWV08_04445.
  ATP <=> 3',5'-Cyclic AMP. ATP <=> 3',5'-Cyclic AMP + Diphosphate (R00089, EC 4.6.1.1). Catalysed by adenylate cyclase: DWV08_07995.
  3',5'-Cyclic AMP <=> AMP. 3',5'-Cyclic AMP + H2O <=> AMP (R00191, EC 3.1.4.53). Catalysed by 3',5'-cyclic-AMP phosphodiesterase: DWV08_01575.
  dATP <=> dADP. dATP + Pyruvate <=> dADP + Phosphoenolpyruvate (R01138, EC 2.7.1.40). Catalysed by pyruvate kinase: pyk.
  dADP <=> dAMP. ATP + dAMP <=> ADP + dADP (R01547, EC 2.7.4.3). Catalysed by adenylate kinase: DWV08_09285.
  dAMP <=> Deoxyadenosine. dAMP + H2O <=> Deoxyadenosine + Orthophosphate (R02088, EC 3.1.3.5). Catalysed by 5'-nucleotidase: DWV08_11520, DWV08_11525; 5'-nucleotidase: DWV08_04995.
  Deoxyadenosine <=> Deoxyinosine. Deoxyadenosine + H2O <=> Deoxyinosine + Ammonia (R02556, EC 3.5.4.4). Catalysed by adenosine deaminase: DWV08_09505, DWV08_11805.
  Deoxyadenosine <=> Adenine. Deoxyadenosine + Orthophosphate <=> Adenine + 2-Deoxy-D-ribose 1-phosphate (R02557, EC 2.4.2.1). Catalysed by purine-nucleoside phosphorylase: DWV08_08035.
  ATP <=> dATP. ATP + Formate <=> dATP + CO2 + H2O (R11634, EC 1.1.98.6). Catalysed by ribonucleoside-triphosphate reductase (formate): DWV08_10005.
  Dimethyl sulfone <=> Methanesulfonic acid. Dimethyl sulfone + 2 Reduced FMN + 2 Oxygen <=> Methanesulfonic acid + Formaldehyde + 2 FMN + 2 H2O (R10203, EC 1.14.14.35). Catalysed by dimethylsulfone monooxygenase: sfnG (DWV08_11095).
  Methanesulfonic acid <=> Sulfite. Methanesulfonic acid + Reduced FMN + Oxygen <=> FMN + Sulfite + H2O + Formaldehyde (R10206, EC 1.14.14.34, 1.14.14.5). Catalysed by FMN reductase: DWV08_12125.
  1-(5'-Phosphoribosyl)-5-amino-4-imidazolecarboxamide <=> 5-Amino-4-imidazolecarboxyamide. 1-(5'-Phosphoribosyl)-5-amino-4-imidazolecarboxamide + Diphosphate <=> 5-Amino-4-imidazolecarboxyamide + 5-Phospho-alpha-D-ribose 1-diphosphate (R04378, EC 2.4.2.7). Catalysed by adenine phosphoribosyltransferase: DWV08_04490.
  Inosine <=> Hypoxanthine. Inosine + H2O <=> Hypoxanthine + D-Ribose (R01770, EC 3.2.2.1). Catalysed by purine nucleosidase: DWV08_09205.
  Hypoxanthine <=> Deoxyinosine. Deoxyinosine + Orthophosphate <=> Hypoxanthine + 2-Deoxy-D-ribose 1-phosphate (R02748, EC 2.4.2.1). Catalysed by purine-nucleoside phosphorylase: DWV08_08035.
  IMP <=> Hypoxanthine. IMP + Diphosphate <=> Hypoxanthine + 5-Phospho-alpha-D-ribose 1-diphosphate (R01132, EC 2.4.2.8). Catalysed by hypoxanthine phosphoribosyltransferase: hpt.
  IMP <=> GMP. IMP + Ammonia + NADP+ <=> GMP + NADPH + H+ (R01134, EC 1.7.1.7). Catalysed by GMP reductase: DWV08_01870.
  Dimethylallyl diphosphate <=> tRNA containing 6-isopentenyladenosine. Dimethylallyl diphosphate + tRNA adenine <=> Diphosphate + tRNA containing 6-isopentenyladenosine (R01122, EC 2.5.1.75). Catalysed by tRNA dimethylallyltransferase: DWV08_02560.
  3-Methyl-2-oxobutanoic acid <=> L-Valine. L-Valine + Pyruvate <=> 3-Methyl-2-oxobutanoic acid + L-Alanine (R01215, EC 2.6.1.66). Catalysed by alanine-synthesizing transaminase: DWV08_01050.
  3-Methyl-2-oxobutanoic acid <=> [Dihydrolipoyllysine-residue (2-methylpropanoyl)transferase] S-(2-methylpropanoyl)dihydrolipoyllysine. 3-Methyl-2-oxobutanoic acid + Enzyme N6-(lipoyl)lysine <=> [Dihydrolipoyllysine-residue (2-methylpropanoyl)transferase] S-(2-methylpropanoyl)dihydrolipoyllysine + CO2 (R01701, EC 1.2.4.4). Catalysed by 2-oxoisovalerate dehydrogenase E1 component subunit alpha: DWV08_10495, DWV08_14345; 2-oxoisovalerate dehydrogenase E1 component subunit beta: DWV08_10490, DWV08_14350.
  2-Oxobutanoate <=> Propanoyl-CoA. 2-Oxobutanoate + CoA <=> Propanoyl-CoA + Formate (R06987, EC 2.3.1.54). Catalysed by formate C-acetyltransferase: DWV08_02855.
  2-Oxobutanoate <=> 2-(alpha-Hydroxypropyl)thiamine diphosphate. 2-Oxobutanoate + Thiamin diphosphate <=> 2-(alpha-Hydroxypropyl)thiamine diphosphate + CO2 (R10996, EC 1.2.4.4). Catalysed by 2-oxoisovalerate dehydrogenase E1 component subunit alpha: DWV08_10495, DWV08_14345; 2-oxoisovalerate dehydrogenase E1 component subunit beta: DWV08_10490, DWV08_14350.
  2-(alpha-Hydroxypropyl)thiamine diphosphate <=> Enzyme N6-(S-propyldihydrolipoyl)lysine. 2-(alpha-Hydroxypropyl)thiamine diphosphate + Enzyme N6-(lipoyl)lysine <=> Enzyme N6-(S-propyldihydrolipoyl)lysine + Thiamin diphosphate (R10997, EC 1.2.4.4). Catalysed by 2-oxoisovalerate dehydrogenase E1 component subunit alpha: DWV08_10495, DWV08_14345; 2-oxoisovalerate dehydrogenase E1 component subunit beta: DWV08_10490, DWV08_14350.
  (S)-3-Methyl-2-oxopentanoic acid <=> [Dihydrolipoyllysine-residue (2-methylpropanoyl)transferase] S-(2-methylbutanoyl)dihydrolipoyllysine. (S)-3-Methyl-2-oxopentanoic acid + Enzyme N6-(lipoyl)lysine <=> [Dihydrolipoyllysine-residue (2-methylpropanoyl)transferase] S-(2-methylbutanoyl)dihydrolipoyllysine + CO2 (R04225, EC 1.2.4.4). Catalysed by 2-oxoisovalerate dehydrogenase E1 component subunit alpha: DWV08_10495, DWV08_14345; 2-oxoisovalerate dehydrogenase E1 component subunit beta: DWV08_10490, DWV08_14350.
  (S)-2-Methylbutanoyl-CoA <=> [Dihydrolipoyllysine-residue (2-methylpropanoyl)transferase] S-(2-methylbutanoyl)dihydrolipoyllysine. (S)-2-Methylbutanoyl-CoA + Enzyme N6-(dihydrolipoyl)lysine <=> CoA + [Dihydrolipoyllysine-residue (2-methylpropanoyl)transferase] S-(2-methylbutanoyl)dihydrolipoyllysine (R03174, EC 2.3.1.168). Catalysed by 2-oxoisovalerate dehydrogenase E2 component (dihydrolipoyl transacylase): DWV08_10485, DWV08_14355.
  alpha-D-Glucose <=> D-Fructose (R00878, EC 5.3.1.5). Catalysed by xylose isomerase: DWV08_14930.
  D-Fructose <=> D-Fructose 6-phosphate. ATP + D-Fructose <=> ADP + D-Fructose 6-phosphate (R00760, EC 2.7.1.4). Catalysed by fructokinase: DWV08_08980.
  D-Fructose 1-phosphate <=> Glycerone phosphate. D-Fructose 1-phosphate <=> Glycerone phosphate + D-Glyceraldehyde (R02568, EC 4.1.2.13). Catalysed by fructose-bisphosphate aldolase, class II: DWV08_10650.
  D-Fructose 1-phosphate <=> D-Fructose 1,6-bisphosphate. ATP + D-Fructose 1-phosphate <=> ADP + D-Fructose 1,6-bisphosphate (R13203, EC 2.7.1.56). Catalysed by 1-phosphofructokinase: DWV08_08520.
  D-Fructose <=> D-Fructose 1-phosphate. Protein N(pi)-phospho-L-histidine + D-Fructose <=> Protein histidine + D-Fructose 1-phosphate (R03232, EC 2.7.1.202). Catalysed by fructose PTS system EIIBC or EIIC component: DWV08_08525.
  alpha-D-Glucose <=> beta-D-Glucose (R01602, EC 5.1.3.3). Catalysed by aldose 1-epimerase: DWV08_03720.
  beta-D-Glucose <=> beta-D-Glucose 6-phosphate. ATP + beta-D-Glucose <=> ADP + beta-D-Glucose 6-phosphate (R01600, EC 2.7.1.2). Catalysed by glucokinase: DWV08_01430, DWV08_04610.
  beta-D-Glucose <=> beta-D-Glucose 6-phosphate. Polyphosphate + beta-D-Glucose <=> Polyphosphate + beta-D-Glucose 6-phosphate (R02187, EC 2.7.1.63). Catalysed by polyphosphate glucokinase: DWV08_05785.
  CTP <=> CMP. CTP + H2O <=> CMP + Diphosphate (R00515, EC 3.6.1.-). Catalysed by nucleoside triphosphate pyrophosphatase: DWV08_08020.
  CMP <=> Cytidine. CMP + H2O <=> Cytidine + Orthophosphate (R00511, EC 3.1.3.5). Catalysed by 5'-nucleotidase: DWV08_11520, DWV08_11525; 5'-nucleotidase: DWV08_04995.
  Cytidine <=> Uridine. Cytidine + H2O <=> Uridine + Ammonia (R01878, EC 3.5.4.5). Catalysed by cytidine deaminase: DWV08_08060.
  CMP <=> Cytidine. ATP + Cytidine <=> ADP + CMP (R00513, EC 2.7.1.48). Catalysed by uridine kinase: DWV08_08050.
  CMP <=> Cytidine. UTP + Cytidine <=> UDP + CMP (R00516). Catalysed by uridine kinase: DWV08_08050.
  CMP <=> Cytidine. GTP + Cytidine <=> GDP + CMP (R00517, EC 2.7.1.48). Catalysed by uridine kinase: DWV08_08050.
  CMP <=> Cytidine. dATP + Cytidine <=> dADP + CMP (R01548). Catalysed by uridine kinase: DWV08_08050.
  CMP <=> Cytidine. dGTP + Cytidine <=> dGDP + CMP (R02091). Catalysed by uridine kinase: DWV08_08050.
  CMP <=> Cytidine. dCTP + Cytidine <=> dCDP + CMP (R02371). Catalysed by uridine kinase: DWV08_08050.
  CMP <=> Cytidine. dUTP + Cytidine <=> dUDP + CMP (R02372). Catalysed by uridine kinase: DWV08_08050.
  dCTP <=> dUTP. dCTP + H2O <=> dUTP + Ammonia (R02325, EC 3.5.4.13). Catalysed by dCTP deaminase: DWV08_10410.
  dUDP <=> dUMP. ATP + dUMP <=> ADP + dUDP (R02098, EC 2.7.4.9). Catalysed by dTMP kinase: tmk.
  dUTP <=> UTP. UTP + Formate <=> dUTP + CO2 + H2O (R11635, EC 1.1.98.6). Catalysed by ribonucleoside-triphosphate reductase (formate): DWV08_10005.
  CTP <=> dCTP. CTP + Formate <=> dCTP + CO2 + H2O (R11636, EC 1.1.98.6). Catalysed by ribonucleoside-triphosphate reductase (formate): DWV08_10005.
  L-Serine <=> Dehydroalanine. L-Serine <=> Dehydroalanine + H2O (R00590, EC 4.3.1.17). Catalysed by L-serine dehydratase: DWV08_03560.
  L-Serine <=> 5,10-Methylenetetrahydromethanopterin. L-Serine + 5,6,7,8-Tetrahydromethanopterin <=> 5,10-Methylenetetrahydromethanopterin + Glycine + H2O (R09099, EC 2.1.2.1). Catalysed by glycine hydroxymethyltransferase: DWV08_08130.
  Chitobiose <=> N-Acetyl-D-glucosamine. Chitobiose + H2O <=> 2 N-Acetyl-D-glucosamine (R00022, EC 3.2.1.52). Catalysed by beta-N-acetylhexosaminidase: DWV08_00330, DWV08_10505; hexosaminidase: DWV08_10860.
  Uroporphyrinogen I <=> Coproporphyrinogen I. Uroporphyrinogen I <=> Coproporphyrinogen I + 4 CO2 (R04972, EC 4.1.1.37). Catalysed by uroporphyrinogen decarboxylase: DWV08_11030.
  Heme <=> Heme O. Heme + H2O + trans,trans-Farnesyl diphosphate <=> Heme O + Diphosphate (R07411, EC 2.5.1.141). Catalysed by heme o synthase: DWV08_05140.
  Heme O <=> Heme A. Heme O + H2O + 2 Acceptor <=> Heme A + 2 Reduced acceptor (R07412, EC 1.17.99.9). Catalysed by heme a synthase: DWV08_04770.
  Hydroxyproline <=> L-1-Pyrroline-3-hydroxy-5-carboxylate. Hydroxyproline + NAD+ <=> L-1-Pyrroline-3-hydroxy-5-carboxylate + NADH + H+ (R03291, EC 1.5.1.2). Catalysed by pyrroline-5-carboxylate reductase: proC.
  Hydroxyproline <=> L-1-Pyrroline-3-hydroxy-5-carboxylate. Hydroxyproline + NADP+ <=> L-1-Pyrroline-3-hydroxy-5-carboxylate + NADPH + H+ (R03293, EC 1.5.1.2). Catalysed by pyrroline-5-carboxylate reductase: proC.
  alpha-D-Ribose 1-phosphate <=> D-Ribose 5-phosphate (R01057, EC 5.4.2.2). Catalysed by phosphoglucomutase: DWV08_00990.
  UMP <=> UTP. UTP + H2O <=> UMP + Diphosphate (R00662, EC 3.6.1.-). Catalysed by nucleoside triphosphate pyrophosphatase: DWV08_08020.
  UMP <=> Uridine. UMP + H2O <=> Uridine + Orthophosphate (R00963, EC 3.1.3.5). Catalysed by 5'-nucleotidase: DWV08_11520, DWV08_11525; 5'-nucleotidase: DWV08_04995.
  UMP <=> Uracil. UMP + Diphosphate <=> Uracil + 5-Phospho-alpha-D-ribose 1-diphosphate (R00966, EC 2.4.2.9). Catalysed by uracil phosphoribosyltransferase: DWV08_15695; pyrimidine operon attenuation protein / uracil phosphoribosyltransferase: DWV08_04845.
  UMP <=> Uridine. UTP + Uridine <=> UDP + UMP (R00967). Catalysed by uridine kinase: DWV08_08050.
  UMP <=> Uridine. GTP + Uridine <=> GDP + UMP (R00968, EC 2.7.1.48). Catalysed by uridine kinase: DWV08_08050.
  UMP <=> Uridine. ITP + Uridine <=> IDP + UMP (R00970). Catalysed by uridine kinase: DWV08_08050.
  UMP <=> Uridine. dGTP + Uridine <=> dGDP + UMP (R01880). Catalysed by uridine kinase: DWV08_08050.
  UMP <=> Uridine. dTTP + Uridine <=> dTDP + UMP (R02097). Catalysed by uridine kinase: DWV08_08050.
  UMP <=> Uridine. dCTP + Uridine <=> dCDP + UMP (R02327). Catalysed by uridine kinase: DWV08_08050.
  UMP <=> Uridine. dUTP + Uridine <=> dUDP + UMP (R02332). Catalysed by uridine kinase: DWV08_08050.
  Thiamin diphosphate <=> Thiamin monophosphate. Thiamin diphosphate + H2O <=> Thiamin monophosphate + Orthophosphate (R00615, EC 3.6.1.-). Catalysed by ribosome biogenesis GTPase / thiamine phosphate phosphatase: rsgA.
  Thiamin diphosphate <=> Thiamin triphosphate. Thiamin diphosphate + ADP <=> Thiamin triphosphate + AMP (R11319, EC 2.7.4.3). Catalysed by adenylate kinase: DWV08_09285.
  Inositol 1-phosphate <=> myo-Inositol. Inositol 1-phosphate + H2O <=> myo-Inositol + Orthophosphate (R01185, EC 3.1.3.25). Catalysed by myo-inositol-1(or 4)-monophosphatase: DWV08_03815.
  myo-Inositol <=> 2,4,6/3,5-Pentahydroxycyclohexanone. myo-Inositol + NAD+ <=> 2,4,6/3,5-Pentahydroxycyclohexanone + NADH + H+ (R01183, EC 1.1.1.18). Catalysed by myo-inositol 2-dehydrogenase / D-chiro-inositol 1-dehydrogenase: DWV08_14330, DWV08_14590.
  2,4,6/3,5-Pentahydroxycyclohexanone <=> 3D-3,5/4-Trihydroxycyclohexane-1,2-dione. 2,4,6/3,5-Pentahydroxycyclohexanone <=> 3D-3,5/4-Trihydroxycyclohexane-1,2-dione + H2O (R02782, EC 4.2.1.44). Catalysed by inosose dehydratase: DWV08_14545.
  3D-3,5/4-Trihydroxycyclohexane-1,2-dione <=> 5-Deoxy-D-glucuronate. 3D-3,5/4-Trihydroxycyclohexane-1,2-dione + H2O <=> 5-Deoxy-D-glucuronate (R08603, EC 3.7.1.22). Catalysed by 3D-(3,5/4)-trihydroxycyclohexane-1,2-dione acylhydrolase (decyclizing): iolD (DWV08_14555).
  5-Deoxy-D-glucuronate <=> 2-Deoxy-5-keto-D-gluconic acid (R08503, EC 5.3.1.30). Catalysed by 5-deoxy-glucuronate isomerase: iolB (DWV08_14585).
  D-Tagaturonate <=> D-Fructuronate (R11624, EC 5.1.2.7). Catalysed by tagaturonate epimerase: DWV08_00905.
  1-Phosphatidyl-D-myo-inositol <=> Phosphatidyl-myo-inositol monomannoside. GDP-D-mannose + 1-Phosphatidyl-D-myo-inositol <=> GDP + Phosphatidyl-myo-inositol monomannoside (R12038, EC 2.4.1.345). Catalysed by phosphatidyl-myo-inositol alpha-mannosyltransferase: DWV08_15380.
  Menaquinone <=> Menaquinol. Menaquinone + H+ + NADH <=> Menaquinol + NAD+ (R02964, EC 1.6.5.2). Catalysed by NAD(P)H dehydrogenase (quinone): DWV08_12740, DWV08_13650.
  2-Polyprenyl-6-methoxy-1,4-benzoquinone <=> 2-Polyprenyl-3-methyl-6-methoxy-1,4-benzoquinone. 2-Polyprenyl-6-methoxy-1,4-benzoquinone + S-Adenosyl-L-methionine <=> 2-Polyprenyl-3-methyl-6-methoxy-1,4-benzoquinone + S-Adenosyl-L-homocysteine (R08774). Catalysed by demethylmenaquinone methyltransferase / 2-methoxy-6-polyprenyl-1,4-benzoquinol methylase: DWV08_04145.
  Links Ubiquinol and Ubiquinone. 2 Ubiquinol + Oxygen + 4 H+ <=> 2 Ubiquinone + 2 H2O + 4 H+ (R11325, EC 7.1.1.7). Catalysed by cytochrome bd ubiquinol oxidase subunit I: DWV08_06575; cytochrome bd ubiquinol oxidase subunit II: cydB (DWV08_06580).
  meso-2,6-Diaminoheptanedioate <=> UDP-N-acetylmuramoyl-L-alanyl-gamma-D-glutamyl-meso-2,6-diaminopimelate. ATP + UDP-N-acetylmuramoyl-L-alanyl-D-glutamate + meso-2,6-Diaminoheptanedioate <=> ADP + Orthophosphate + UDP-N-acetylmuramoyl-L-alanyl-gamma-D-glutamyl-meso-2,6-diaminopimelate (R02788, EC 6.3.2.13). Catalysed by UDP-N-acetylmuramoyl-L-alanyl-D-glutamate--2,6-diaminopimelate ligase: DWV08_02655.
  UDP-N-acetylmuramoyl-L-alanyl-gamma-D-glutamyl-meso-2,6-diaminopimelate <=> UDP-N-acetylmuramoyl-L-alanyl-D-glutamyl-6-carboxy-L-lysyl-D-alanyl-D-alanine. ATP + UDP-N-acetylmuramoyl-L-alanyl-gamma-D-glutamyl-meso-2,6-diaminopimelate + D-Alanyl-D-alanine <=> ADP + Orthophosphate + UDP-N-acetylmuramoyl-L-alanyl-D-glutamyl-6-carboxy-L-lysyl-D-alanyl-D-alanine (R04617, EC 6.3.2.10). Catalysed by UDP-N-acetylmuramoyl-tripeptide--D-alanyl-D-alanine ligase: murF (DWV08_02660).
  UDP-N-acetylmuramoyl-L-alanyl-D-glutamyl-6-carboxy-L-lysyl-D-alanyl-D-alanine <=> Undecaprenyl-diphospho-N-acetylmuramoyl-L-alanyl-D-glutamyl-meso-2,6-diaminopimeloyl-D-alanyl-D-alanine. UDP-N-acetylmuramoyl-L-alanyl-D-glutamyl-6-carboxy-L-lysyl-D-alanyl-D-alanine + di-trans,poly-cis-Undecaprenyl phosphate <=> UMP + Undecaprenyl-diphospho-N-acetylmuramoyl-L-alanyl-D-glutamyl-meso-2,6-diaminopimeloyl-D-alanyl-D-alanine (R05630, EC 2.7.8.13). Catalysed by phospho-N-acetylmuramoyl-pentapeptide-transferase: DWV08_02665.
  Undecaprenyl-diphospho-N-acetylmuramoyl-L-alanyl-D-glutamyl-meso-2,6-diaminopimeloyl-D-alanyl-D-alanine <=> Undecaprenyl-diphospho-N-acetylmuramoyl-(N-acetylglucosamine)-L-alanyl-D-glutamyl-meso-2,6-diaminopimeloyl-D-alanyl-D-alanine. Undecaprenyl-diphospho-N-acetylmuramoyl-L-alanyl-D-glutamyl-meso-2,6-diaminopimeloyl-D-alanyl-D-alanine + UDP-N-acetyl-alpha-D-glucosamine <=> Undecaprenyl-diphospho-N-acetylmuramoyl-(N-acetylglucosamine)-L-alanyl-D-glutamyl-meso-2,6-diaminopimeloyl-D-alanyl-D-alanine + UDP (R05032, EC 2.4.1.227). Catalysed by UDP-N-acetylglucosamine--N-acetylmuramyl-(pentapeptide) pyrophosphoryl-undecaprenol N-acetylglucosamine transferase: murG (DWV08_02680).
  Sucrose <=> D-Glucose + D-Fructose. Sucrose + H2O <=> D-Fructose + D-Glucose (R00801, EC 3.2.1.20, 3.2.1.26). Catalysed by alpha-glucosidase: DWV08_03395, DWV08_09855; beta-fructofuranosidase: DWV08_16440, DWV08_16470.
  D-Glucose <=> Sucrose. D-Glucose + Levan <=> Sucrose + Levan (R05140, EC 2.4.1.10). Catalysed by levansucrase: DWV08_16410.
  alpha,alpha-Trehalose <=> D-Glucose. alpha,alpha-Trehalose + Orthophosphate <=> D-Glucose + beta-D-Glucose 1-phosphate (R02727, EC 2.4.1.64). Catalysed by alpha,alpha-trehalose phosphorylase: DWV08_01960.
  UDP-glucose <=> alpha,alpha'-Trehalose 6-phosphate. UDP-glucose + alpha-D-Glucose 6-phosphate <=> UDP + alpha,alpha'-Trehalose 6-phosphate (R02737, EC 2.4.1.15). Catalysed by trehalose 6-phosphate synthase/phosphatase: DWV08_07100.
  alpha,alpha'-Trehalose 6-phosphate <=> alpha,alpha-Trehalose. alpha,alpha'-Trehalose 6-phosphate + H2O <=> alpha,alpha-Trehalose + Orthophosphate (R02778, EC 3.1.3.12). Catalysed by trehalose 6-phosphate synthase/phosphatase: DWV08_07100.
  Cellobiose <=> D-Glucose. Cellobiose + H2O <=> 2 D-Glucose (R00306, EC 3.2.1.21). Catalysed by beta-glucosidase: DWV08_07535, DWV08_08405, DWV08_14960.
  Cellodextrin <=> Cellobiose. Cellodextrin + (n-2) H2O <=> (n-2) D-Glucose + Cellobiose (R02887, EC 3.2.1.21). Catalysed by beta-glucosidase: DWV08_07535, DWV08_08405, DWV08_14960.
  beta-D-Glucoside <=> D-Glucose. beta-D-Glucoside + H2O <=> D-Glucose + ROH (R03527, EC 3.2.1.21). Catalysed by beta-glucosidase: DWV08_07535, DWV08_08405, DWV08_14960.
  D-Glucuronolactone <=> D-Glucarate. D-Glucuronolactone + NAD+ + 2 H2O <=> D-Glucarate + NADH + H+ (R02957, EC 1.2.1.3). Catalysed by aldehyde dehydrogenase (NAD+): DWV08_15500.
  5-Dehydro-4-deoxy-D-glucarate <=> 2,5-Dioxopentanoate. 5-Dehydro-4-deoxy-D-glucarate <=> 2,5-Dioxopentanoate + H2O + CO2 (R02279, EC 4.2.1.41). Catalysed by 5-dehydro-4-deoxyglucarate dehydratase: DWV08_06060.
  L-Xylulose <=> L-Xylulose 1-phosphate. ATP + L-Xylulose <=> ADP + L-Xylulose 1-phosphate (R01902, EC 2.7.1.5). Catalysed by rhamnulokinase: DWV08_12435.
  L-Arabinose <=> L-Ribulose (R01761, EC 5.3.1.4). Catalysed by L-arabinose isomerase: DWV08_12330.
  Indole-3-acetaldehyde <=> Indole-3-acetate. Indole-3-acetaldehyde + NAD+ + H2O <=> Indole-3-acetate + NADH + H+ (R02678, EC 1.2.1.3). Catalysed by aldehyde dehydrogenase (NAD+): DWV08_15500.
  (Indol-3-yl)acetamide <=> Indole-3-acetate. (Indol-3-yl)acetamide + H2O <=> Indole-3-acetate + Ammonia (R03096, EC 3.5.1.4). Catalysed by amidase: DWV08_03515.
  3-Hydroxyanthranilate <=> Cinnavalininate. 2 3-Hydroxyanthranilate + 4 Oxygen <=> Cinnavalininate + 2 Superoxide + 2 Hydrogen peroxide + 2 H+ (R02670, EC 1.11.1.6). Catalysed by catalase: DWV08_10050.
  Nicotinate D-ribonucleotide <=> Nicotinate. Nicotinate D-ribonucleotide + Diphosphate + ADP + Orthophosphate <=> Nicotinate + 5-Phospho-alpha-D-ribose 1-diphosphate + ATP + H2O + H+ (R01724, EC 6.3.4.21). Catalysed by nicotinate phosphoribosyltransferase: DWV08_07485.
  Nicotinate D-ribonucleotide <=> Deamino-NAD+. Deamino-NAD+ + H2O <=> AMP + Nicotinate D-ribonucleotide (R03004, EC 3.6.1.22). Catalysed by NAD+ diphosphatase: DWV08_02990.
  Nicotinate D-ribonucleotide <=> Nicotinate D-ribonucleoside. Nicotinate D-ribonucleotide + H2O <=> Nicotinate D-ribonucleoside + Orthophosphate (R03346, EC 3.1.3.5). Catalysed by 5'-nucleotidase: DWV08_11520, DWV08_11525; 5'-nucleotidase: DWV08_04995.
  Nicotinate D-ribonucleoside <=> Nicotinate. Nicotinate D-ribonucleoside + Orthophosphate <=> Nicotinate + alpha-D-Ribose 1-phosphate + H+ (R02295, EC 2.4.2.1). Catalysed by purine-nucleoside phosphorylase: DWV08_08035.
  NAD+ <=> NADP+. ATP + NAD+ <=> ADP + NADP+ (R00104, EC 2.7.1.23). Catalysed by NAD+ kinase: DWV08_04180.
  NAD+ <=> Nicotinamide. NAD+ + Histone N6-acetyl-L-lysine + H2O <=> Nicotinamide + Histone-L-lysine + O-Acetyl-ADP-ribose + H+ (R10633, EC 2.3.1.286). Catalysed by NAD-dependent protein deacetylase/lipoamidase: DWV08_03435.
  NAD+ <=> Nicotinamide. NAD+ + Protein N6-acetyl-L-lysine + H2O <=> Nicotinamide + Protein lysine + O-Acetyl-ADP-ribose + H+ (R10634, EC 2.3.1.286). Catalysed by NAD-dependent protein deacetylase/lipoamidase: DWV08_03435.
  dGDP <=> dGTP. dGTP + Pyruvate <=> dGDP + Phosphoenolpyruvate (R01858, EC 2.7.1.40). Catalysed by pyruvate kinase: pyk.
  dGDP <=> dGMP. ATP + dGMP <=> ADP + dGDP (R02090, EC 2.7.4.8). Catalysed by guanylate kinase: DWV08_04885.
  Links Enzyme N6-(lipoyl)lysine + 4-Methyl-2-oxopentanoate and [Dihydrolipoyllysine-residue (2-methylpropanoyl)transferase] S-(3-methylbutanoyl)dihydrolipoyllysine. 4-Methyl-2-oxopentanoate + Enzyme N6-(lipoyl)lysine <=> [Dihydrolipoyllysine-residue (2-methylpropanoyl)transferase] S-(3-methylbutanoyl)dihydrolipoyllysine + CO2 (R01702, EC 1.2.4.4). Catalysed by 2-oxoisovalerate dehydrogenase E1 component subunit alpha: DWV08_10495, DWV08_14345; 2-oxoisovalerate dehydrogenase E1 component subunit beta: DWV08_10490, DWV08_14350.
  L-Alanine <=> Pyruvate. L-Alanine + NAD+ + H2O <=> Pyruvate + Ammonia + NADH + H+ (R00396, EC 1.4.1.1). Catalysed by alanine dehydrogenase: ald (DWV08_04820).
  L-Alanine <=> D-Alanine (R00401, EC 5.1.1.1). Catalysed by alanine racemase: alr (DWV08_09080).
  2,3-Dihydroxytoluene <=> 2-Hydroxy-6-keto-2,4-heptadienoate. 2,3-Dihydroxytoluene + Oxygen <=> 2-Hydroxy-6-keto-2,4-heptadienoate (R04089, EC 1.13.11.2). Catalysed by catechol 2,3-dioxygenase: DWV08_15080.
  Formate <=> CO2. Formate + NAD+ <=> H+ + CO2 + NADH (R00519, EC 1.17.1.9). Catalysed by formate dehydrogenase major subunit: DWV08_02055, DWV08_02060; formate dehydrogenase iron-sulfur subunit: DWV08_02065.
  L-Citrulline <=> L-Arginine. L-Arginine + H2O <=> L-Citrulline + Ammonia (R00552, EC 3.5.3.6). Catalysed by arginine deiminase: DWV08_03445.
  4-Guanidinobutanamide <=> 4-Guanidinobutanoate. 4-Guanidinobutanamide + H2O <=> 4-Guanidinobutanoate + Ammonia (R03180, EC 3.5.1.4). Catalysed by amidase: DWV08_03515.
  Indole <=> L-Tryptophan. L-Serine + Indole <=> L-Tryptophan + H2O (R00674, EC 4.2.1.20). Catalysed by tryptophan synthase alpha chain: DWV08_04940; tryptophan synthase beta chain: trpB.
  Pyridoxal phosphate <=> Pyridoxamine phosphate. Pyridoxamine phosphate + H2O + Oxygen <=> Pyridoxal phosphate + Ammonia + Hydrogen peroxide (R00277, EC 1.4.3.5). Catalysed by pyridoxamine 5'-phosphate oxidase: DWV08_12030, pdxH.
  Pyridoxamine phosphate <=> Pyridoxamine. ATP + Pyridoxamine <=> ADP + Pyridoxamine phosphate (R02493, EC 2.7.1.35). Catalysed by pyridoxine kinase: DWV08_12790.
  D-Gluconic acid <=> D-Glucono-1,5-lactone. D-Glucono-1,5-lactone + H2O <=> D-Gluconic acid (R01519, EC 3.1.1.17). Catalysed by gluconolactonase: DWV08_16510.
  D-Gluconic acid <=> 6-Phospho-D-gluconate. ATP + D-Gluconic acid <=> ADP + 6-Phospho-D-gluconate (R01737, EC 2.7.1.12). Catalysed by gluconokinase: DWV08_13330.
  O-Phospho-L-serine <=> L-Cysteine. O-Phospho-L-serine + Hydrogen sulfide <=> L-Cysteine + Orthophosphate (R07274, EC 2.5.1.47). Catalysed by cysteine synthase: cysK, DWV08_12860.
  Thymine <=> Thymidine. Thymidine + Orthophosphate <=> Thymine + 2-Deoxy-D-ribose 1-phosphate (R01570, EC 2.4.2.4). Catalysed by thymidine phosphorylase: DWV08_08055.
  Thymidine <=> dTMP. ATP + Thymidine <=> ADP + dTMP (R01567, EC 2.7.1.21). Catalysed by thymidine kinase: DWV08_06140, DWV08_08545.
  dTTP <=> dTMP. dTTP + H2O <=> dTMP + Diphosphate (R11323, EC 3.6.1.-). Catalysed by nucleoside triphosphate pyrophosphatase: DWV08_08020.
  Thymidine <=> dTMP. dTMP + H2O <=> Thymidine + Orthophosphate (R01569, EC 3.1.3.5). Catalysed by 5'-nucleotidase: DWV08_11520, DWV08_11525; 5'-nucleotidase: DWV08_04995.
  Biotin <=> Biotinyl-5'-AMP. ATP + Biotin <=> Diphosphate + Biotinyl-5'-AMP (R01074, EC 6.3.4.15). Catalysed by BirA family transcriptional regulator, biotin operon repressor / biotin---[acetyl-CoA-carboxylase] ligase: DWV08_08000.
  Biotinyl-5'-AMP <=> Holo-[carboxylase]. Biotinyl-5'-AMP + Apo-[carboxylase] <=> AMP + Holo-[carboxylase] (R05145, EC 6.3.4.15). Catalysed by BirA family transcriptional regulator, biotin operon repressor / biotin---[acetyl-CoA-carboxylase] ligase: DWV08_08000.
  Urea <=> HCO3-. Urea + 2 H2O <=> HCO3- + 2 Ammonia (R13420, EC 3.5.1.5). Catalysed by urease subunit alpha: DWV08_00360; urease subunit beta: DWV08_00355; urease subunit gamma: DWV08_00350.
  HCO3- <=> CO2. HCO3- + H+ <=> CO2 + H2O (R10092, EC 4.2.1.1). Catalysed by carbonic anhydrase: DWV08_13700.
  ADP-glucose <=> alpha-Maltose 1-phosphate. ADP-glucose + D-Glucose 1-phosphate <=> ADP + alpha-Maltose 1-phosphate (R11530, EC 2.4.1.342). Catalysed by alpha-maltose-1-phosphate synthase: glgA (DWV08_05425).
  alpha-Maltose 1-phosphate <=> Amylose. alpha-Maltose 1-phosphate + Amylose(n) <=> Orthophosphate + Amylose(n+2) (R09994, EC 2.4.99.16). Catalysed by starch synthase (maltosyl-transferring): DWV08_06955.
  Starch <=> Dextrin. Starch <=> Dextrin + Maltose (R02112, EC 3.2.1.133). Catalysed by cyclomaltodextrinase / maltogenic alpha-amylase / neopullulanase: DWV08_15170.
  Cyclomaltodextrin <=> Maltodextrin. Cyclomaltodextrin + H2O <=> Maltodextrin (R03122, EC 3.2.1.54). Catalysed by cyclomaltodextrinase / maltogenic alpha-amylase / neopullulanase: DWV08_15170.
  Maltodextrin <=> Maltose. Maltodextrin + H2O <=> Maltose (R11262, EC 3.2.1.133). Catalysed by cyclomaltodextrinase / maltogenic alpha-amylase / neopullulanase: DWV08_15170.
  Maltose <=> D-Glucose. Maltose + H2O <=> 2 D-Glucose (R00028, EC 3.2.1.20). Catalysed by alpha-glucosidase: DWV08_03395, DWV08_09855.
  Maltose <=> D-Glucose. Amylose + n D-Glucose <=> n Maltose (R05196, EC 2.4.1.25). Catalysed by 4-alpha-glucanotransferase: malQ.
  Maltose <=> alpha-Maltose 1-phosphate. ATP + Maltose <=> ADP + alpha-Maltose 1-phosphate (R09945, EC 2.7.1.175). Catalysed by maltokinase: DWV08_10875.
  4a-Hydroxytetrahydrobiopterin <=> Dihydrobiopterin. 4a-Hydroxytetrahydrobiopterin <=> Dihydrobiopterin + H2O (R04734, EC 4.2.1.96). Catalysed by 4a-hydroxytetrahydrobiopterin dehydratase: DWV08_08720.
  Tetrahydrobiopterin <=> 7,8-Dihydrobiopterin. Tetrahydrobiopterin + NADP+ <=> 7,8-Dihydrobiopterin + NADPH + H+ (R11765, EC 1.5.1.3). Catalysed by dihydrofolate reductase: DWV08_12285.
  L-Ornithine <=> L-Proline. L-Ornithine <=> L-Proline + Ammonia (R00671, EC 4.3.1.12). Catalysed by ornithine cyclodeaminase: DWV08_00690.
  Naringenin 7-O-beta-D-glucoside <=> Naringin. Naringin + H2O <=> Naringenin 7-O-beta-D-glucoside + beta-L-Rhamnose (R13064, EC 3.2.1.40). Catalysed by alpha-L-rhamnosidase: DWV08_12450.
  Naringenin <=> Naringenin 7-O-beta-D-glucoside. Naringenin 7-O-beta-D-glucoside + H2O <=> Naringenin + beta-D-Glucose (R13081, EC 3.2.1.21). Catalysed by beta-glucosidase: DWV08_07535, DWV08_08405, DWV08_14960.
  (S)-4-Hydroxymandelonitrile <=> Dhurrin. Dhurrin + H2O <=> (S)-4-Hydroxymandelonitrile + beta-D-Glucose (R10035, EC 3.2.1.21). Catalysed by beta-glucosidase: DWV08_07535, DWV08_08405, DWV08_14960.
  Galactosylceramide <=> GM4. Galactosylceramide + N-Acetylneuraminate <=> GM4 + H2O (R04018, EC 3.2.1.18). Catalysed by sialidase-1: DWV08_01415, DWV08_01420.
  Galactosylceramide <=> Sulfatide. Sulfatide + H2O <=> Galactosylceramide + Sulfate (R04856, EC 3.1.6.1). Catalysed by arylsulfatase: DWV08_16075.
  Reduced FMN <=> FMN. Reduced FMN + NADP+ <=> FMN + NADPH + H+ (R05706, EC 1.5.1.38). Catalysed by FMN reductase: DWV08_12125.
  2-Hydroxyhepta-2,4-dienedioate <=> 2,4-Dihydroxyhept-2-enedioate. 2-Hydroxyhepta-2,4-dienedioate + H2O <=> 2,4-Dihydroxyhept-2-enedioate (R06897, EC 4.2.1.-). Catalysed by 2-oxo-hept-3-ene-1,7-dioate hydratase: hpaH (DWV08_11455).
  2-Oxohept-3-enedioate <=> 2,4-Dihydroxyhept-2-enedioate. 2-Oxohept-3-enedioate + H2O <=> 2,4-Dihydroxyhept-2-enedioate (R04132, EC 4.2.1.-). Catalysed by 2-oxo-hept-3-ene-1,7-dioate hydratase: hpaH.
  Formaldehyde <=> Formate. Formaldehyde + NAD+ + H2O <=> Formate + NADH + H+ (R00604, EC 1.2.1.46). Catalysed by glutathione-independent formaldehyde dehydrogenase: fdhA (DWV08_13815).
  5-Oxoproline <=> L-Glutamate. ATP + 5-Oxoproline + 2 H2O <=> ADP + Orthophosphate + L-Glutamate (R00251, EC 3.5.2.9). Catalysed by 5-oxoprolinase (ATP-hydrolysing) subunit A: DWV08_12585.
  Propanoate <=> Propanoyl-CoA. ATP + Propanoate + CoA <=> AMP + Diphosphate + Propanoyl-CoA (R00925, EC 6.2.1.1). Catalysed by acetyl-CoA synthetase: acs.
  Propanoate <=> Propanoyl phosphate. ATP + Propanoate <=> ADP + Propanoyl phosphate (R01353, EC 2.7.2.1). Catalysed by acetate kinase: DWV08_01645.
